One subsystem of 2025-01-08_Scott_draft-model-from-KBase_PHB_Michelle (C-CoMP-STC/GEM-mit1002), a genome-scale metabolic model of an organism or community that the file does not name: 9 reactions and 7 genes.
The model file names no subsystems; reactions are grouped by the subsystem or pathway that their identifiers have in BiGG, VMH, KEGG or MetaCyc, so a group may be only a fragment of its pathway.

1. L-Tyrosine:2-oxoglutarate aminotransferase, EC 2.6.1.9, 2.6.1.57, 2.6.1.5, 2.6.1.1
   2-Oxoglutarate + L-Tyrosine <-> L-Glutamate + p-hydroxyphenylpyruvate  (cytosol)
   Genes: 2183_gene or 2548_gene

2. 4-Hydroxyphenylpyruvate:oxygen oxidoreductase (hydroxylating,decarboxylating), EC 1.13.11.27
   O2 + p-hydroxyphenylpyruvate -> CO2 + Homogentisate  (cytosol)

3. chorismate pyruvate-lyase (4-hydroxybenzoate-forming), EC 4.1.3.40
   Chorismate -> Pyruvate + 4-Hydroxybenzoate  (cytosol)
   Genes: 64_gene

4. solanesyl-diphosphate:4-hydroxybenzoate nonaprenyltransferase, EC 2.5.1.39
   4-Hydroxybenzoate + Solanesyl diphosphate -> PPi + H+ + Nonaprenyl-4-hydroxybenzoate  (cytosol)
   Genes: 65_gene

5. all-trans-octaprenyl-diphosphate:4-hydroxybenzoate 3-octaprenyltransferase, EC 2.5.1.39, 2.5.1.-
   4-Hydroxybenzoate + Farnesylfarnesylgeraniol -> PPi + H+ + 3-Octaprenyl-4-hydroxybenzoate  (cytosol)
   Genes: 65_gene

6. 3-octaprenyl-4-hydroxybenzoate carboxy-lyase, EC 4.1.1.-
   H+ + 3-Octaprenyl-4-hydroxybenzoate -> CO2 + 2-Octaprenylphenol  (cytosol)
   Genes: 3497_gene or 3497_gene

7. 2-Octaprenyl-3-methyl-6-methoxy-1,4-benzoquinone ,NADPH2:oxygen oxidoreductase, EC 1.14.13.-
   NADPH + O2 + H+ + 2-Octaprenyl-3-methyl-6-methoxy-1,4-benzoquinone -> H2O + NADP + 2-Octaprenyl-3-methyl-5-hydroxy-6-methoxy-1,4-benzoquinone  (cytosol)
   Genes: 1428_gene

8. 3-demethylubiquinone-9 3-o-methyltransferase, EC 2.1.1.64
   S-Adenosyl-L-methionine + 2-Octaprenyl-3-methyl-5-hydroxy-6-methoxy-1,4-benzoquinone <-> S-Adenosyl-homocysteine + H+ + Ubiquinone-8  (cytosol)
   Genes: 2109_gene

9. S-adenosyl-L-methionine:3-(all-trans-octaprenyl)benzene-1,2-diol 2-O-methyltransferase, EC 2.1.1.222
   S-Adenosyl-L-methionine + 2-Octaprenyl-6-hydroxyphenol <-> S-Adenosyl-homocysteine + H+ + 2-Octaprenyl-6-methoxyphenol  (cytosol)
   Genes: 2109_gene or 2109_gene

Subsystem: Ubiquinone and other terpenoid-quinone biosynthesis